One subsystem of Model Exported from COBRA Toolbox (emilpaulitz/PCM), a genome-scale metabolic model of an organism or community that the file does not name: 7 reactions and 1 gene.

1. D-mannose-6-phosphate aldose-ketose-isomerase, EC 5.3.1.8
   2 H+, proton + D-Mannose 6-phosphate + 0.44804 prot_standard → D-Fructose 6-phosphate  (chloroplast)
   Note: Evidence and GPR from Uniprot or BRENDA

2. D-mannose-6-phosphate aldose-ketose-isomerase (reversible), EC 5.3.1.8
   D-Fructose 6-phosphate + 0.44804 prot_standard → 2 H+, proton + D-Mannose 6-phosphate  (chloroplast)
   Note: Evidence and GPR from Uniprot or BRENDA

3. GTP:alpha-D-mannose-1-phosphate guanylyltransferase, EC 2.7.7.13
   H+, proton + D-Mannose 1-phosphate + Guanosine triphosphate + 0.44804 prot_standard → Diphosphate, Pyrophosphate + GDP-mannose  (chloroplast)
   Note: Imported from aragem model, gpr from Uniprot

4. D-mannose 6-phosphate 1,6-phosphomutase, EC 5.4.2.8
   2 H+, proton + D-Mannose 6-phosphate + 0.44804 prot_standard → D-Mannose 1-phosphate  (chloroplast)
   Note: Evidence and GPR from Uniprot or BRENDA

5. D-mannose 6-phosphate 1,6-phosphomutase (reversible), EC 5.4.2.8
   D-Mannose 1-phosphate + 0.44804 prot_standard → 2 H+, proton + D-Mannose 6-phosphate  (chloroplast)
   Note: Evidence and GPR from Uniprot or BRENDA

6. alpha-D-Glucose 6-phosphate ketol-isomerase (reversible), EC 5.3.1.9
   D-Fructose 6-phosphate + 0.0239154 prot_G01139 → alpha-D-Glucose 6-phosphate  (chloroplast)
   Genes: ATBla_1_4G31460

7. alpha-D-Glucose 6-phosphate ketol-isomerase, EC 5.3.1.9
   alpha-D-Glucose 6-phosphate + 0.00466817 prot_G01139 → D-Fructose 6-phosphate  (chloroplast)
   Genes: ATBla_1_4G31460

Subsystem: MetaCyc:GDP-mannose biosynthesis